A KEGG organism pathway
Organism: Klebsiella pneumoniae blaNDM-1 (Prokaryotes > Bacteria > Enterobacteria > Klebsiella)
Genes are placed on KEGG's reference pathway by orthology. The organism may not use every step.

[Reaction sequence 1]
(1) Phosphoenolpyruvate + CO2 => Oxaloacetate. Orthophosphate + Oxaloacetate <=> H2O + Phosphoenolpyruvate + CO2 (R00345, EC 4.1.1.31). Catalysed by phosphoenolpyruvate carboxylase: FH42_17580.
(2) Oxaloacetate => (S)-Malate. (S)-Malate + NAD+ <=> Oxaloacetate + NADH + H+ (R00342, EC 1.1.1.37). Catalysed by malate dehydrogenase: FH42_14545.

[Reaction sequence 2 (genes listed for only part of it)]
(1) CO2 + D-Ribulose 1,5-bisphosphate => 3-Phospho-D-glycerate. Reaction R00024. No gene is listed for this step.
(2) 3-Phospho-D-glycerate => 3-Phospho-D-glyceroyl phosphate. ATP + 3-Phospho-D-glycerate <=> ADP + 3-Phospho-D-glyceroyl phosphate (R01512, EC 2.7.2.3). Catalysed by phosphoglycerate kinase: FH42_12745.
(3) 3-Phospho-D-glyceroyl phosphate => D-Glyceraldehyde 3-phosphate. D-Glyceraldehyde 3-phosphate + Orthophosphate + NAD+ <=> 3-Phospho-D-glyceroyl phosphate + NADH + H+ (R01061, EC 1.2.1.12). Catalysed by glyceraldehyde 3-phosphate dehydrogenase (phosphorylating): FH42_04570, FH42_01800, FH42_03415.
(4) D-Glyceraldehyde 3-phosphate <=> Glycerone phosphate (R01015, EC 5.3.1.1). Catalysed by triosephosphate isomerase (TIM): FH42_16375.
(5) D-Glyceraldehyde 3-phosphate + Glycerone phosphate => D-Fructose 1,6-bisphosphate. D-Fructose 1,6-bisphosphate <=> Glycerone phosphate + D-Glyceraldehyde 3-phosphate (R01068, EC 4.1.2.13). Catalysed by fructose-bisphosphate aldolase, class II: FH42_12740, FH42_17330, FH42_22670; fructose-bisphosphate aldolase, class I: FH42_08860.
(6) D-Fructose 1,6-bisphosphate => D-Fructose 6-phosphate. D-Fructose 1,6-bisphosphate + H2O <=> D-Fructose 6-phosphate + Orthophosphate (R00762, EC 3.1.3.11). Catalysed by fructose-1,6-bisphosphatase II: FH42_16355; fructose-1,6-bisphosphatase I: FH42_19495.
(7) D-Fructose 6-phosphate + D-Glyceraldehyde 3-phosphate <=> D-Erythrose 4-phosphate + D-Xylulose 5-phosphate (R01067, EC 2.2.1.1). Catalysed by transketolase: FH42_24025, FH42_24030, FH42_12755, FH42_10115, FH42_25170, FH42_25175.
(8) D-Erythrose 4-phosphate + Glycerone phosphate => Sedoheptulose 1,7-bisphosphate. Sedoheptulose 1,7-bisphosphate <=> Glycerone phosphate + D-Erythrose 4-phosphate (R01829, EC 4.1.2.13). Catalysed by fructose-bisphosphate aldolase, class II: FH42_12740, FH42_17330, FH42_22670; fructose-bisphosphate aldolase, class I: FH42_08860.
(9) From the product of step 7: D-Erythrose 4-phosphate + D-Fructose 6-phosphate => Sedoheptulose 7-phosphate + D-Glyceraldehyde 3-phosphate. Sedoheptulose 7-phosphate + D-Glyceraldehyde 3-phosphate <=> D-Erythrose 4-phosphate + D-Fructose 6-phosphate (R08575, EC 2.2.1.2). Catalysed by transaldolase: FH42_20850, FH42_10110.
(10) From the product of step 8: Sedoheptulose 1,7-bisphosphate => Sedoheptulose 7-phosphate. Reaction R01845. No gene is listed for this step.
(11) Sedoheptulose 7-phosphate + D-Glyceraldehyde 3-phosphate <=> D-Ribose 5-phosphate + D-Xylulose 5-phosphate (R01641, EC 2.2.1.1). Catalysed by transketolase: FH42_24025, FH42_24030, FH42_12755, FH42_10115, FH42_25170, FH42_25175.
(12) D-Ribose 5-phosphate <=> D-Ribulose 5-phosphate (R01056, EC 5.3.1.6). Catalysed by ribose 5-phosphate isomerase A: FH42_12715.
(13) From the product of step 11: D-Xylulose 5-phosphate => D-Ribulose 5-phosphate. D-Ribulose 5-phosphate <=> D-Xylulose 5-phosphate (R01529, EC 5.1.3.1). Catalysed by ribulose-phosphate 3-epimerase: FH42_15115.
(14) D-Ribulose 5-phosphate => D-Ribulose 1,5-bisphosphate. ATP + D-Ribulose 5-phosphate <=> ADP + D-Ribulose 1,5-bisphosphate (R01523, EC 2.7.1.19). Catalysed by phosphoribulokinase: FH42_15035.

[Further reactions]
* Oxaloacetate => Phosphoenolpyruvate. ATP + Oxaloacetate <=> ADP + Phosphoenolpyruvate + CO2 (R00341, EC 4.1.1.49). Catalysed by phosphoenolpyruvate carboxykinase (ATP): FH42_07500, FH42_15190.
* (S)-Malate <=> Pyruvate + CO2. (S)-Malate + NADP+ <=> Pyruvate + CO2 + NADPH + H+ (R00216, EC 1.1.1.40). Catalysed by malate dehydrogenase (oxaloacetate-decarboxylating)(NADP+): FH42_10105.

Name of this pathway: Carbon fixation in photosynthetic organisms - Klebsiella pneumoniae blaNDM-1
KEGG pathway kpb00710
Class: Metabolism > Energy metabolism

[Modules complete in this genome]
* CAM (Crassulacean acid metabolism), dark (M00168)
